Pyruvate metabolism in an organism or community that the file does not name
Subsystem of Aliivibrio_sp_A24_bc68_testmultiplegenomes (TheMEMOLab/SalmonMicrobialGenomeAtlas_SMGA), a genome-scale metabolic model of an organism or community that the file does not name. It holds 20 reactions and 30 genes.

reaction | equation | compartment | EC | gene rule | PMID
aldehyde dehydrogenase (aminoacetaldehyde, nad[c]) | Aminoacetaldehyde + Water + Nicotinamide adenine dinucleotide ⇌ Glycine + 2 proton + Nicotinamide adenine dinucleotide - reduced | cytosol | - | Aliivibrio_sp._A24_bc68__testmultiplegenomes.RAST.CDS.1719 or Aliivibrio_sp._A24_bc68__testmultiplegenomes.RAST.CDS.943 | -
acetaldehyde dehydrogenase (acetylating) | Acetaldehyde + Coenzyme A + Nicotinamide adenine dinucleotide ⇌ Acetyl-CoA + proton + Nicotinamide adenine dinucleotide - reduced | cytosol | 1.2.1.10 | (Aliivibrio_sp._A24_bc68__testmultiplegenomes.RAST.CDS.1717 or Aliivibrio_sp._A24_bc68__testmultiplegenomes.RAST.CDS.1610 or Aliivibrio_sp._A24_bc68__testmultiplegenomes.RAST.CDS.3956 or Aliivibrio_sp._A24_bc68__testmultiplegenomes.RAST.CDS.1716 or Aliivibrio_sp._A24_bc68__testmultiplegenomes.RAST.CDS.1916) or Aliivibrio_sp._A24_bc68__testmultiplegenomes.RAST.CDS.1916 | -
Acetyl-CoA:carbon-dioxide ligase (ADP-forming) | Acetyl-CoA + Carboxybiotin-carboxyl-carrier protein → Holocarboxylase (biotin covalent bound to Lys residue of apoC) + Malonyl-CoA | cytosol | - | Aliivibrio_sp._A24_bc68__testmultiplegenomes.RAST.CDS.928 and Aliivibrio_sp._A24_bc68__testmultiplegenomes.RAST.CDS.663 | -
phosphotransacetylase | Acetyl-CoA + hydrogenphosphate ⇌ Acetyl phosphate + Coenzyme A | cytosol | 2.3.1.8 | Aliivibrio_sp._A24_bc68__testmultiplegenomes.RAST.CDS.2005 | -
acetate kinase | Acetate + ATP ⇌ Acetyl phosphate + ADP | cytosol | 2.7.2.1, 2.7.2.15 | Aliivibrio_sp._A24_bc68__testmultiplegenomes.RAST.CDS.3456 or Aliivibrio_sp._A24_bc68__testmultiplegenomes.RAST.CDS.2004 | -
acylphosphatase (2) | Acetyl phosphate + Water → Acetate + proton + hydrogenphosphate | cytosol | 3.6.1.7 | Aliivibrio_sp._A24_bc68__testmultiplegenomes.RAST.CDS.1182 | -
alcohol dehydrogenase (glycerol) | D-Glyceraldehyde + proton + Nicotinamide adenine dinucleotide - reduced ⇌ Glycerol + Nicotinamide adenine dinucleotide | cytosol | 1.1.1.21, 1.1.1.72 | Aliivibrio_sp._A24_bc68__testmultiplegenomes.RAST.CDS.1716 or Aliivibrio_sp._A24_bc68__testmultiplegenomes.RAST.CDS.3956 or Aliivibrio_sp._A24_bc68__testmultiplegenomes.RAST.CDS.1916 or Aliivibrio_sp._A24_bc68__testmultiplegenomes.RAST.CDS.1717 or Aliivibrio_sp._A24_bc68__testmultiplegenomes.RAST.CDS.1610 | -
alcohol dehydrogenase Propanal | proton + Nicotinamide adenine dinucleotide - reduced + Propanal ⇌ Nicotinamide adenine dinucleotide + 1-Propanol | cytosol | - | Aliivibrio_sp._A24_bc68__testmultiplegenomes.RAST.CDS.3956 or Aliivibrio_sp._A24_bc68__testmultiplegenomes.RAST.CDS.1716 or Aliivibrio_sp._A24_bc68__testmultiplegenomes.RAST.CDS.1916 or Aliivibrio_sp._A24_bc68__testmultiplegenomes.RAST.CDS.1610 or Aliivibrio_sp._A24_bc68__testmultiplegenomes.RAST.CDS.1717 | -
Lactaldehyde Dehydrogenase | Water + (S)-lactaldehyde + Nicotinamide adenine dinucleotide → 2 proton + L-lactate + Nicotinamide adenine dinucleotide - reduced | cytosol | 1.2.1.22 | Aliivibrio_sp._A24_bc68__testmultiplegenomes.RAST.CDS.2162 | -
Malic Enzyme (NADP) | L-malate + Nicotinamide adenine dinucleotide phosphate → Carbon dioxide + Nicotinamide adenine dinucleotide phosphate - reduced + Pyruvate | cytosol | 1.1.1.40 | Aliivibrio_sp._A24_bc68__testmultiplegenomes.RAST.CDS.346 | -
2-aceto-2-hydroxybutanoate synthase | 2-Oxobutanoate + proton + Pyruvate → (S)-2-Aceto-2-hydroxybutanoate + Carbon dioxide | cytosol | 2.2.1.6 | (Aliivibrio_sp._A24_bc68__testmultiplegenomes.RAST.CDS.355 or Aliivibrio_sp._A24_bc68__testmultiplegenomes.RAST.CDS.81) or (Aliivibrio_sp._A24_bc68__testmultiplegenomes.RAST.CDS.356 or Aliivibrio_sp._A24_bc68__testmultiplegenomes.RAST.CDS.80) | -
D-Lactate Dehydrogenase | D-lactate + Nicotinamide adenine dinucleotide ⇌ proton + Nicotinamide adenine dinucleotide - reduced + Pyruvate | cytosol | 1.1.1.28 | Aliivibrio_sp._A24_bc68__testmultiplegenomes.RAST.CDS.1776 | -
pyruvate dehydrogenase | Coenzyme A + Nicotinamide adenine dinucleotide + Pyruvate → Acetyl-CoA + Carbon dioxide + Nicotinamide adenine dinucleotide - reduced | cytosol | 1.2.1, 1.2.1.51, 1.2.4.1 | Aliivibrio_sp._A24_bc68__testmultiplegenomes.RAST.CDS.317 or Aliivibrio_sp._A24_bc68__testmultiplegenomes.RAST.CDS.436 or Aliivibrio_sp._A24_bc68__testmultiplegenomes.RAST.CDS.438 or Aliivibrio_sp._A24_bc68__testmultiplegenomes.RAST.CDS.437 | -
pyruvate formate lyase | Coenzyme A + Pyruvate → Acetyl-CoA + Formate | cytosol | 2.3.1.54 | Aliivibrio_sp._A24_bc68__testmultiplegenomes.RAST.CDS.1036 | -
phosphoenolpyruvate carboxylase, reversible | proton + Oxaloacetate + hydrogenphosphate ⇌ Carbon dioxide + Water + Phosphoenolpyruvate | cytosol | - | Aliivibrio_sp._A24_bc68__testmultiplegenomes.RAST.CDS.310 | -
Dihydroxyacetone phosphotransferase | glycerone + Phosphoenolpyruvate → Dihydroxyacetone phosphate + Pyruvate | cytosol | 2.7.1.121 | Aliivibrio_sp._A24_bc68__testmultiplegenomes.RAST.CDS.713 | -
Methylglyoxal Synthase | Dihydroxyacetone phosphate → methylglyoxal + hydrogenphosphate | cytosol | 4.2.3.3 | Aliivibrio_sp._A24_bc68__testmultiplegenomes.RAST.CDS.1002 | -
Lactoylglutathione Lyase | Reduced glutathione + methylglyoxal → (R)-S-lactoylglutathionate(1-) | cytosol | 4.4.1.5 | Aliivibrio_sp._A24_bc68__testmultiplegenomes.RAST.CDS.1904 | -
Hydroxyacylglutathione Hydrolase | Water + (R)-S-lactoylglutathionate(1-) → Reduced glutathione + proton + D-lactate | cytosol | 3.1.2.6 | Aliivibrio_sp._A24_bc68__testmultiplegenomes.RAST.CDS.670 | -
D-lactate dehydrogenase | D-lactate + Ubiquinone-8 → Pyruvate + Ubiquinol-8 | cytosol | - | Aliivibrio_sp._A24_bc68__testmultiplegenomes.RAST.CDS.1776 | -